TETRAHYDROBIOPTERIN METABOLISM in Bifidobacterium angulatum DSM 20098 = JCM 7096
Subsystem of Bifidobacterium angulatum DSM 20098 (cgj-tang/MAMBO_MCMC_run), a genome-scale metabolic model of Bifidobacterium angulatum DSM 20098 = JCM 7096. It holds 3 reactions and 1 gene.
The model file names no subsystems; reactions are grouped by the subsystem or pathway that their identifiers have in BiGG, VMH, KEGG or MetaCyc, so a group may be only a fragment of its pathway.

reaction | equation | compartment | EC | gene rule | PMID
GTP 7,8-8,9-dihydrolase Folate biosynthesis EC:3.5.4.16 | GTP + H2O → Formamidopyrimidine nucleoside triphosphate | cytosol | 3.5.4.16 | 0000000.0.peg.1555 | -
2-Amino-4-hydroxy-6-(erythro-1,2,3-trihydroxypropyl) dihydropteridine triphosphate 7,8-8,9-dihydrolase Folate biosynthesis EC:3.5.4.16 | 7,8-dihydroneopterin 3'-triphosphate(4-) + H2O → 2,5-Diamino-6-(5-triphosphoryl-3,4-trihydroxy-2-oxopentyl)- amino-4-oxopyrimidine | cytosol | 3.5.4.16 | 0000000.0.peg.1555 | -
GTP 7,8-8,9-dihydrolase Folate biosynthesis EC:3.5.4.16 | 2,5-Diaminopyrimidine nucleoside triphosphate → 2,5-Diamino-6-(5-triphosphoryl-3,4-trihydroxy-2-oxopentyl)- amino-4-oxopyrimidine | cytosol | 3.5.4.16 | 0000000.0.peg.1555 | -